One subsystem of Gut microbiome atlas model msp_0763, a genome-scale metabolic model of Oscillibacter sp. ER4 / Firmicutes bacterium CAG:129 59 24 (metagenomic species pangenome msp_0763): 3 reactions.
The model file names no subsystems; reactions are grouped by the subsystem or pathway that their identifiers have in BiGG, VMH, KEGG or MetaCyc, so a group may be only a fragment of its pathway.

reaction | equation | compartment | EC | gene rule | PMID
(S)-3-Hydroxybutanoyl-CoA:NADP+ oxidoreductase | NADPH + H+ + Acetoacetyl-CoA -> NADP + (S)-3-Hydroxybutyryl-CoA | cytosol | 1.1.1.157 | - | -
Glutaconyl-1-CoA carboxy-lyase | H+ + Glutaconyl-1-CoA -> CO2 + Crotonyl-CoA | cytosol | 4.1.1.70 | - | -
4-Carboxymuconolactone carboxy-lyase | H+ + 4-Carboxymuconolactone <-> CO2 + 3-oxoadipate-enol-lactone | cytosol | 4.1.1.44 | - | -

Subsystem: Benzoate degradation